AGORA2 Yersinia enterocolitica FORC 002: Histidine metabolism
Organism: Yersinia enterocolitica FORC 002
16 reactions and 16 genes.

1. ATP phosphoribosyltransferase, EC 2.4.2.17
   ATP + 5-Phospho-alpha-D-ribose 1-diphosphate -> Diphosphate + 1-(5-Phosphoribosyl)-ATP  (cytosol)
   Genes: Yersinia_enterocolitica_FORC_002__.RAST.CDS.1448

2. phosphoribosyl-ATP pyrophosphatase, EC 3.6.1.31
   Water + 1-(5-Phosphoribosyl)-ATP -> proton + Diphosphate + 1-(5-Phosphoribosyl)-AMP  (cytosol)
   Genes: Yersinia_enterocolitica_FORC_002__.RAST.CDS.1441 and Yersinia_enterocolitica_FORC_002__.RAST.CDS.1441

3. phosphoribosyl-AMP cyclohydrolase, EC 3.5.4.19
   Water + 1-(5-Phosphoribosyl)-AMP -> 1-(5-Phosphoribosyl)-5-[(5-phosphoribosylamino)methylideneamino]imidazole-4-carboxamide  (cytosol)
   Genes: Yersinia_enterocolitica_FORC_002__.RAST.CDS.1441 and Yersinia_enterocolitica_FORC_002__.RAST.CDS.1441

4. 1-(5-phosphoribosyl)-5-[(5-phosphoribosylamino)methylideneamino)imidazole-4-carboxamide isomerase, EC 5.3.1.16
   1-(5-Phosphoribosyl)-5-[(5-phosphoribosylamino)methylideneamino]imidazole-4-carboxamide <-> 5-[(5-phospho-1-deoxyribulos-1-ylamino)methylideneamino]-1-(5-phosphoribosyl)imidazole-4-carboxamide  (cytosol)
   Genes: Yersinia_enterocolitica_FORC_002__.RAST.CDS.1443

5. Imidazole-glycerol-3-phosphate synthase, EC 2.4.2.-
   L-glutamine + 5-[(5-phospho-1-deoxyribulos-1-ylamino)methylideneamino]-1-(5-phosphoribosyl)imidazole-4-carboxamide -> 5-Amino-1-(5-Phospho-D-ribosyl)imidazole-4-carboxamide + D-erythro-1-(Imidazol-4-yl)glycerol 3-phosphate + L-glutamate + proton  (cytosol)
   Genes: Yersinia_enterocolitica_FORC_002__.RAST.CDS.1444 and Yersinia_enterocolitica_FORC_002__.RAST.CDS.1442

6. imidazoleglycerol-phosphate dehydratase, EC 4.2.1.19
   D-erythro-1-(Imidazol-4-yl)glycerol 3-phosphate -> Water + 3-(Imidazol-4-yl)-2-oxopropyl phosphate  (cytosol)
   Genes: Yersinia_enterocolitica_FORC_002__.RAST.CDS.1445

7. Histidinol-phosphate aminotransferase (EC 2.6.1.9)
   2-Oxoglutarate + L-Histidinol phosphate <-> L-glutamate + 3-(Imidazol-4-yl)-2-oxopropyl phosphate  (cytosol)
   Genes: unknown gene and Yersinia_enterocolitica_FORC_002__.RAST.CDS.1446

8. Nforglu[c] amidohydrolase, EC 3.5.1.68
   Water + N-Formyl-L-glutamate <-> Formate + L-glutamate  (cytosol)
   Genes: Yersinia_enterocolitica_FORC_002__.RAST.CDS.1919

9. histidinol-phosphatase, EC 3.1.3.15
   Water + L-Histidinol phosphate -> L-Histidinol + hydrogenphosphate  (cytosol)
   Genes: Yersinia_enterocolitica_FORC_002__.RAST.CDS.1445

10. L-histidinol:NAD+ oxidoreductase
   L-Histidinol + Nicotinamide adenine dinucleotide <-> proton + L-Histidinal + Nicotinamide adenine dinucleotide - reduced  (cytosol)
   Genes: Yersinia_enterocolitica_FORC_002__.RAST.CDS.1447

11. L-histidinal:NAD+ oxidoreductase
   Water + L-Histidinal + Nicotinamide adenine dinucleotide -> 2 proton + L-histidine + Nicotinamide adenine dinucleotide - reduced  (cytosol)
   Genes: Yersinia_enterocolitica_FORC_002__.RAST.CDS.1447

12. Histidase, EC 4.3.1.3
   L-histidine -> Ammonium + Urocanate  (cytosol)
   Genes: Yersinia_enterocolitica_FORC_002__.RAST.CDS.4324 or Yersinia_enterocolitica_FORC_002__.RAST.CDS.1174

13. Urocanase, EC 4.2.1.49
   Water + Urocanate -> 4-Imidazolone-5-propanoate  (cytosol)
   Genes: Yersinia_enterocolitica_FORC_002__.RAST.CDS.4325

14. Imidazolonepropionase, EC 3.5.2.7
   4-Imidazolone-5-propanoate + Water -> N-Formimidoyl-L-glutamate + proton  (cytosol)
   Genes: Yersinia_enterocolitica_FORC_002__.RAST.CDS.1920

15. N-Formimino-L-glutamate iminohydrolase, EC 3.5.3.8
   N-Formimidoyl-L-glutamate + Water + proton <-> N-Formyl-L-glutamate + Ammonium  (cytosol)
   Genes: Yersinia_enterocolitica_FORC_002__.RAST.CDS.1922

16. iad[c] amidohydrolase, EC 3.5.1.4
   Water + Indole-3-acetamide -> indole-3-acetate + Ammonium  (cytosol)
   Genes: Yersinia_enterocolitica_FORC_002__.RAST.CDS.877 or Yersinia_enterocolitica_FORC_002__.RAST.CDS.976

Genes: Yersinia_enterocolitica_FORC_002__.RAST.CDS.1448, Yersinia_enterocolitica_FORC_002__.RAST.CDS.4324, Yersinia_enterocolitica_FORC_002__.RAST.CDS.1174, Yersinia_enterocolitica_FORC_002__.RAST.CDS.1447, Yersinia_enterocolitica_FORC_002__.RAST.CDS.1445, Yersinia_enterocolitica_FORC_002__.RAST.CDS.1446, Yersinia_enterocolitica_FORC_002__.RAST.CDS.1444, Yersinia_enterocolitica_FORC_002__.RAST.CDS.1442, Yersinia_enterocolitica_FORC_002__.RAST.CDS.877, Yersinia_enterocolitica_FORC_002__.RAST.CDS.976, Yersinia_enterocolitica_FORC_002__.RAST.CDS.1920, Yersinia_enterocolitica_FORC_002__.RAST.CDS.1922, Yersinia_enterocolitica_FORC_002__.RAST.CDS.1919, Yersinia_enterocolitica_FORC_002__.RAST.CDS.1441, Yersinia_enterocolitica_FORC_002__.RAST.CDS.1443, Yersinia_enterocolitica_FORC_002__.RAST.CDS.4325